Pathway: 2-Oxocarboxylic acid metabolism - Odobenus rosmarus divergens (Pacific walrus)
KEGG pathway oro01210
Organism: Odobenus rosmarus divergens (Pacific walrus) (Eukaryotes > Animals > Mammals > Carnivora)
Derived from the reference map by orthology, which does not show that the pathway is active here.
Class: Pathway map

Citrate cycle, first carbon oxidation, oxaloacetate => 2-oxoglutarate (module M00010, complete in this genome)
1) Oxaloacetate + Acetyl-CoA => Citrate. Citrate + CoA <=> Acetyl-CoA + H2O + Oxaloacetate (R00351, EC 2.3.3.1). Catalysed by citrate synthase: CS (101366378).
2) Citrate => Isocitrate. Citrate <=> cis-Aconitate + H2O (R01325, EC 4.2.1.3). Catalysed by aconitate hydratase: ACO1 (101383618), ACO2 (101385175). Then: Isocitrate <=> cis-Aconitate + H2O (R01900, EC 4.2.1.3). Catalysed by aconitate hydratase: ACO1, ACO2. Alternatively: Citrate <=> Isocitrate (R01324, EC 4.2.1.3). Catalysed by aconitate hydratase: ACO1, ACO2.
3) Isocitrate => 2-Oxoglutarate. Isocitrate + NADP+ <=> Oxalosuccinate + NADPH + H+ (R01899, EC 1.1.1.42). Catalysed by isocitrate dehydrogenase: IDH2 (101375922), IDH1 (101378362). Then: Oxalosuccinate <=> 2-Oxoglutarate + CO2 (R00268, EC 1.1.1.42). Catalysed by isocitrate dehydrogenase: IDH2, IDH1. Alternatively: Isocitrate + NADP+ <=> 2-Oxoglutarate + CO2 + NADPH + H+ (R00267, EC 1.1.1.42). Catalysed by isocitrate dehydrogenase: IDH2, IDH1. Alternatively: Isocitrate + NAD+ <=> 2-Oxoglutarate + CO2 + NADH + H+ (R00709, EC 1.1.1.41). Catalysed by isocitrate dehydrogenase (NAD+): IDH3A (101365002), IDH3G (101378494), 101380358, IDH3B (101380671).

Further reactions
- 3-Methyl-2-oxobutanoic acid <=> L-Valine. L-Valine + 2-Oxoglutarate <=> 3-Methyl-2-oxobutanoic acid + L-Glutamate (R01214, EC 2.6.1.42). Catalysed by branched-chain amino acid aminotransferase: BCAT1 (101372233), BCAT2 (101373510).
- (S)-3-Methyl-2-oxopentanoic acid <=> L-Isoleucine. L-Isoleucine + 2-Oxoglutarate <=> (S)-3-Methyl-2-oxopentanoic acid + L-Glutamate (R02199, EC 2.6.1.42). Catalysed by branched-chain amino acid aminotransferase: BCAT1, BCAT2.
- L-Glutamate => N-Acetyl-L-glutamate. Acetyl-CoA + L-Glutamate <=> CoA + N-Acetyl-L-glutamate (R00259, EC 2.3.1.1). Catalysed by N-acetylglutamate synthase: NAGS (101375297).
- N-Acetylornithine => L-Ornithine. N-Acetylornithine + H2O <=> Acetate + L-Ornithine (R00669, EC 3.5.1.14). Catalysed by aminoacylase: ACY1 (101372032).
- 2-Oxoglutarate <=> L-Glutamate. L-Alanine + 2-Oxoglutarate <=> Pyruvate + L-Glutamate (R00258, EC 2.6.1.2). Catalysed by alanine transaminase: GPT2 (101369228), GPT (101370510).
- Links 2-Oxoglutarate + L-Phenylalanine and L-Glutamate + Phenylpyruvate. L-Phenylalanine + 2-Oxoglutarate <=> Phenylpyruvate + L-Glutamate (R00694, EC 2.6.1.1). Catalysed by aspartate aminotransferase, cytoplasmic: GOT1 (101385088), GOT1L1 (101386147); aspartate aminotransferase, mitochondrial: GOT2 (101384960).
- Links 2-Oxoglutarate + L-Tyrosine and L-Glutamate + 3-(4-Hydroxyphenyl)pyruvate. L-Tyrosine + 2-Oxoglutarate <=> 3-(4-Hydroxyphenyl)pyruvate + L-Glutamate (R00734, EC 2.6.1.1). Catalysed by aspartate aminotransferase, cytoplasmic: GOT1, GOT1L1; aspartate aminotransferase, mitochondrial: GOT2.
- 2-Oxoglutarate => Succinyl-CoA. 2-Oxoglutarate + CoA + NAD+ <=> Succinyl-CoA + CO2 + NADH + H+ (R08549, EC 1.2.1.105). Catalysed by 2-oxoglutarate dehydrogenase E1 component: OGDH (101362802), OGDHL (101378291); dihydrolipoyl dehydrogenase: DLD (101382945); 2-oxoglutarate dehydrogenase E2 component (dihydrolipoamide succinyltransferase): DLST (101370309).
- 2-Oxoadipate => Glutaryl-CoA. 2-Oxoadipate + CoA + NAD+ <=> Glutaryl-CoA + CO2 + NADH + H+ (R01933, EC 1.2.1.-). Catalysed by dihydrolipoyl dehydrogenase: DLD; 2-oxoglutarate dehydrogenase E2 component (dihydrolipoamide succinyltransferase): DLST; 2-oxoadipate dehydrogenase E1 component: DHTKD1 (101364717).
- 2-Oxoadipate <=> L-2-Aminoadipate. L-2-Aminoadipate + 2-Oxoglutarate <=> 2-Oxoadipate + L-Glutamate (R01939, EC 2.6.1.39). Catalysed by kynurenine/2-aminoadipate aminotransferase: AADAT (101379671).
- Pyruvate => Acetyl-CoA. Pyruvate + CoA + NAD+ <=> Acetyl-CoA + CO2 + NADH + H+ (R00209, EC 1.2.1.104). Catalysed by pyruvate dehydrogenase E1 component subunit alpha: PDHA2 (101372425), PDHA1 (101384711); pyruvate dehydrogenase E1 component subunit beta: PDHB (101385341); dihydrolipoyl dehydrogenase: DLD; pyruvate dehydrogenase E2 component (dihydrolipoyllysine-residue acetyltransferase): DLAT (101366545).
- 3-Methyl-2-oxobutanoic acid => 2-Methylpropanoyl-CoA. 3-Methyl-2-oxobutanoic acid + CoA + NAD+ <=> 2-Methylpropanoyl-CoA + CO2 + NADH + H+ (R01210, EC 1.2.1.25). Catalysed by 2-oxoisovalerate dehydrogenase E1 component subunit alpha: BCKDHA (101363773); dihydrolipoyl dehydrogenase: DLD; 2-oxoisovalerate dehydrogenase E2 component (dihydrolipoyl transacylase): DBT (101371890).
- 2-Oxobutanoate <=> (S)-2-Aminobutanoate. (S)-2-Aminobutanoate + 2-Oxoglutarate <=> 2-Oxobutanoate + L-Glutamate (R10991, EC 2.6.1.42). Catalysed by branched-chain amino acid aminotransferase: BCAT1, BCAT2.
- 2-Oxobutanoate <=> (S)-2-Aminobutanoate. L-Alanine + 2-Oxobutanoate <=> Pyruvate + (S)-2-Aminobutanoate (R10992, EC 2.6.1.44). Catalysed by alanine-glyoxylate transaminase / (R)-3-amino-2-methylpropionate-pyruvate transaminase: AGXT2 (101375130).
- (S)-3-Methyl-2-oxopentanoic acid => (S)-2-Methylbutanoyl-CoA. (S)-3-Methyl-2-oxopentanoic acid + CoA + NAD+ <=> (S)-2-Methylbutanoyl-CoA + CO2 + NADH + H+ (R03171, EC 1.2.1.25). Catalysed by 2-oxoisovalerate dehydrogenase E1 component subunit alpha: BCKDHA; dihydrolipoyl dehydrogenase: DLD; 2-oxoisovalerate dehydrogenase E2 component (dihydrolipoyl transacylase): DBT.
- Oxaloacetate <=> L-Aspartate. L-Aspartate + 2-Oxoglutarate <=> Oxaloacetate + L-Glutamate (R00355, EC 2.6.1.1). Catalysed by aspartate aminotransferase, cytoplasmic: GOT1, GOT1L1; aspartate aminotransferase, mitochondrial: GOT2.
- 4-Methyl-2-oxopentanoate <=> L-Leucine. L-Leucine + 2-Oxoglutarate <=> 4-Methyl-2-oxopentanoate + L-Glutamate (R01090, EC 2.6.1.42). Catalysed by branched-chain amino acid aminotransferase: BCAT1, BCAT2.
- 4-Methyl-2-oxopentanoate => 3-Methylbutanoyl-CoA. 4-Methyl-2-oxopentanoate + CoA + NAD+ <=> 3-Methylbutanoyl-CoA + CO2 + NADH + H+ (R01651, EC 1.2.1.25). Catalysed by 2-oxoisovalerate dehydrogenase E1 component subunit alpha: BCKDHA; dihydrolipoyl dehydrogenase: DLD; 2-oxoisovalerate dehydrogenase E2 component (dihydrolipoyl transacylase): DBT.
- L-Alanine <=> Pyruvate. L-Alanine + Glyoxylate <=> Pyruvate + Glycine (R00369, EC 2.6.1.44). Catalysed by alanine-glyoxylate transaminase / (R)-3-amino-2-methylpropionate-pyruvate transaminase: AGXT2; alanine-glyoxylate transaminase / serine-glyoxylate transaminase / serine-pyruvate transaminase: AGXT (101362087).
- Links 2-Oxo-5-methylthiopentanoic acid and Homomethionine. 2-Oxo-5-methylthiopentanoic acid + L-Amino acid <=> Homomethionine + 2-Oxo acid (R08622, EC 2.6.1.-). Catalysed by branched-chain amino acid aminotransferase: BCAT1, BCAT2.
- Links 2-Oxo-6-methylthiohexanoic acid and Dihomomethionine. 2-Oxo-6-methylthiohexanoic acid + L-Amino acid <=> Dihomomethionine + 2-Oxo acid (R08626, EC 2.6.1.-). Catalysed by branched-chain amino acid aminotransferase: BCAT1, BCAT2.

Modules complete in this genome
- Lysine degradation, lysine => saccharopine => acetoacetyl-CoA (M00032)
- Citrate cycle, first carbon oxidation, oxaloacetate => 2-oxoglutarate (M00010)
- Citrate cycle, second carbon oxidation, 2-oxoglutarate => oxaloacetate (M00011)
- Pyruvate oxidation, pyruvate => acetyl-CoA (M00307)
